THRBIOSYN-GS in an organism or community that the file does not name
Subsystem of HB (cumbof/muODE), a genome-scale metabolic model of an organism or community that the file does not name. It holds 4 reactions and 4 genes.

reaction | equation | compartment | EC | gene rule | PMID
rxn00337_c0: ATP:L-aspartate 4-phosphotransferase | ATP + L-Aspartate ⇌ ADP + 4-Phospho-L-aspartate | cytosol | 2.7.2.4 | DS996837_1_9 or DS996841_1_118 | -
rxn01643_c0: L-Aspartate-4-semialdehyde:NADP+ oxidoreductase (phosphorylating) | Phosphate + NADP + L-Aspartate4-semialdehyde ⇌ H+ + NADPH + 4-Phospho-L-aspartate | cytosol | 1.2.1.11 | DS996837_1_8 | -
rxn01069_c0: O-phospho-L-homoserine phosphate-lyase (adding water;L-threonine-forming) | H2O + O-Phospho-L-homoserine ⇌ Phosphate + L-Threonine | cytosol | 4.2.3.1 | DS996837_1_11 | -
rxn03446_c0: O-Phospho-4-hydroxy-L-threonine phospho-lyase (adding water) | H2O + 4-(Phosphonooxy)-threonine ⇌ Phosphate + 4-Hydroxy-L-threonine | cytosol | 4.2.3.1 | DS996837_1_11 | -